Path2Models BMID000000141711: Amino sugar and nucleotide sugar metabolism
Organism: Onion yellows phytoplasma (strain OY-M)
1 reaction and 2 genes.
The model assigns no subsystems; reactions are grouped by the KEGG pathway of their KEGG reaction, so a group may be only a fragment of its pathway. Arrows are two-way because the pipeline did not curate directions.

reaction | equation | compartment | EC | gene rule | PMID
alpha-D-Glucose 6-phosphate ketol-isomerase | beta-D-fructofuranose 6-phosphate(2-) <=> alpha-D-glucose 6-phosphate(2-) | intracellular | 5.3.1.9 | PAM_283 or MetaCyc_GHF5_298_MONOMER | -

Genes: PAM_283, MetaCyc_GHF5_298_MONOMER